One subsystem of No description (dengxiao01/model_contorl), a genome-scale metabolic model of Aquifex aeolicus VF5: 3 reactions and 3 genes.
The model file names no subsystems; reactions are grouped by the subsystem or pathway that their identifiers have in BiGG, VMH, KEGG or MetaCyc, so a group may be only a fragment of its pathway.

- 1-(2-carboxyphenylamino)-1-deoxy-D-ribulose 5-phosphate ⇌ N-(5-phospho-beta-D-ribosyl)anthranilate in the generic compartment 1. mnxr103156 (EC 5.3.1.24), encoded by trpF;aq_2076.
- 3-phosphoshikimate + phosphoenolpyruvate ⇌ 5-O-(1-carboxyvinyl)-3-phosphoshikimate + phosphate in the generic compartment 1. mnxr103226 (EC 2.5.1.19), encoded by aroA;aq_1536.
- 1-deoxy-D-threo-hexo-2,5-diulose 6-phosphate + L-aspartate 4-semialdehyde ⇌ 2-amino-2,3,7-trideoxy-D-lyxo-hept-6-ulosonate + 2,3-dioxopropyl phosphate in the generic compartment 1. mnxr112101 (EC 2.2.1.-, 2.2.1.10, 4.1.2.-), encoded by aroA';aq_1554.

Genes: trpF;aq_2076, aroA;aq_1536, aroA';aq_1554

Subsystem: Phenylalanine, tyrosine and tryptophan biosynthesis